# Biosynthesis of amino acids - Halomonas beimenensis
KEGG pathway hbe01230
Organism: Halomonas beimenensis (Prokaryotes > Bacteria > other Gammaproteobacteria > Halomonas)
Genes are placed on KEGG's reference pathway by orthology. The organism may not use every step.
Class: Pathway map

This map presents a modular architecture of the biosynthesis pathways of twenty amino acids, which may be viewed as consisting of the core part and its extensions. The core part is the KEGG module for conversion of three-carbon compounds from glyceraldehyde-3P to pyruvate, together with the pathways around serine and glycine. This KEGG module is the most conserved one in the KEGG MODULE database and is found in almost all the completely sequenced genomes. The extensions are the pathways containing the reaction modules RM001, RM033, RM032, and RM002 for biosynthesis of branched-chain amino acids (left) and basic amino acids (bottom), and the pathways for biosynthesis of histidine and aromatic amino acids (top right). It is interesting to note that the so-called essential amino acids that cannot be synthesized in human and other organisms generally appear in these extensions. Furthermore, the bottom extension of basic amino acids appears to be most divergent containing multiple pathways for lysine biosynthesis and multiple gene sets for arginine biosynthesis.

Valine/isoleucine biosynthesis, pyruvate => valine / 2-oxobutanoate => isoleucine (module M00019, complete in this genome):
Step 1: Pyruvate => (S)-2-Acetolactate. (S)-2-Acetolactate + CO2 <=> 2 Pyruvate (R00226, EC 2.2.1.6). Catalysed by acetolactate synthase I/II/III large subunit: BEI_0088, BEI_1554, BEI_3318, BEI_3361; acetolactate synthase I/III small subunit: BEI_3317.
Step 2: (S)-2-Acetolactate <=> 3-Hydroxy-3-methyl-2-oxobutanoic acid (R05071, EC 1.1.1.86). Catalysed by ketol-acid reductoisomerase: ilvC (BEI_3314).
Step 3: 3-Hydroxy-3-methyl-2-oxobutanoic acid => (R)-2,3-Dihydroxy-3-methylbutanoate. (R)-2,3-Dihydroxy-3-methylbutanoate + NADP+ <=> 3-Hydroxy-3-methyl-2-oxobutanoic acid + NADPH + H+ (R04440, EC 1.1.1.86). Catalysed by ketol-acid reductoisomerase: ilvC.
- Alternative to steps 2-3: (S)-2-Acetolactate => (R)-2,3-Dihydroxy-3-methylbutanoate. (R)-2,3-Dihydroxy-3-methylbutanoate + NADP+ <=> (S)-2-Acetolactate + NADPH + H+ (R04439, EC 1.1.1.86). Catalysed by ketol-acid reductoisomerase: ilvC.
Step 4: (R)-2,3-Dihydroxy-3-methylbutanoate => 3-Methyl-2-oxobutanoic acid. (R)-2,3-Dihydroxy-3-methylbutanoate <=> 3-Methyl-2-oxobutanoic acid + H2O (R04441, EC 4.2.1.9). Catalysed by dihydroxy-acid dehydratase: ilvD1 (BEI_0609), ilvD3 (BEI_2843).
Step 5: 3-Methyl-2-oxobutanoic acid <=> L-Valine. L-Valine + 2-Oxoglutarate <=> 3-Methyl-2-oxobutanoic acid + L-Glutamate (R01214, EC 2.6.1.42). Catalysed by branched-chain amino acid aminotransferase: BEI_0379, BEI_1489.
Step 6: New starting compound: 2-Oxobutanoate => (S)-2-Aceto-2-hydroxybutanoate. Pyruvate + 2-Oxobutanoate <=> (S)-2-Aceto-2-hydroxybutanoate + CO2 (R08648, EC 2.2.1.6). Catalysed by acetolactate synthase I/II/III large subunit: BEI_0088, BEI_1554, BEI_3318, BEI_3361; acetolactate synthase I/III small subunit: BEI_3317.
Step 7: (S)-2-Aceto-2-hydroxybutanoate <=> (R)-3-Hydroxy-3-methyl-2-oxopentanoate (R05069, EC 1.1.1.86). Catalysed by ketol-acid reductoisomerase: ilvC.
Step 8: (R)-3-Hydroxy-3-methyl-2-oxopentanoate => (R)-2,3-Dihydroxy-3-methylpentanoate. (R)-2,3-Dihydroxy-3-methylpentanoate + NADP+ <=> (R)-3-Hydroxy-3-methyl-2-oxopentanoate + NADPH + H+ (R05068, EC 1.1.1.86). Catalysed by ketol-acid reductoisomerase: ilvC.
Step 9: (R)-2,3-Dihydroxy-3-methylpentanoate => (S)-3-Methyl-2-oxopentanoic acid. (R)-2,3-Dihydroxy-3-methylpentanoate <=> (S)-3-Methyl-2-oxopentanoic acid + H2O (R05070, EC 4.2.1.9). Catalysed by dihydroxy-acid dehydratase: ilvD1, ilvD3.
Step 10: (S)-3-Methyl-2-oxopentanoic acid <=> L-Isoleucine. L-Isoleucine + 2-Oxoglutarate <=> (S)-3-Methyl-2-oxopentanoic acid + L-Glutamate (R02199, EC 2.6.1.42). Catalysed by branched-chain amino acid aminotransferase: BEI_0379, BEI_1489.

Lysine biosynthesis, succinyl-DAP pathway, aspartate => lysine (module M00016, complete in this genome):
Step 1: L-Aspartate => 4-Phospho-L-aspartate. ATP + L-Aspartate <=> ADP + 4-Phospho-L-aspartate (R00480, EC 2.7.2.4). Catalysed by aspartate kinase: lysC2 (BEI_3150); bifunctional aspartokinase / homoserine dehydrogenase 1: lysC1 (BEI_2320).
Step 2: 4-Phospho-L-aspartate => L-Aspartate 4-semialdehyde. L-Aspartate 4-semialdehyde + Orthophosphate + NADP+ <=> 4-Phospho-L-aspartate + NADPH + H+ (R02291, EC 1.2.1.11). Catalysed by aspartate-semialdehyde dehydrogenase: asd (BEI_2120).
Step 3: L-Aspartate 4-semialdehyde => (2S,4S)-4-Hydroxy-2,3,4,5-tetrahydrodipicolinate. L-Aspartate 4-semialdehyde + Pyruvate <=> (2S,4S)-4-Hydroxy-2,3,4,5-tetrahydrodipicolinate + H2O (R10147, EC 4.3.3.7). Catalysed by 4-hydroxy-tetrahydrodipicolinate synthase: dapA (BEI_0666).
Step 4: (2S,4S)-4-Hydroxy-2,3,4,5-tetrahydrodipicolinate => 2,3,4,5-Tetrahydrodipicolinate. 2,3,4,5-Tetrahydrodipicolinate + NAD+ + H2O <=> (2S,4S)-4-Hydroxy-2,3,4,5-tetrahydrodipicolinate + NADH + H+ (R04198, EC 1.17.1.8). Catalysed by 4-hydroxy-tetrahydrodipicolinate reductase: dapB (BEI_0171). Alternatively: 2,3,4,5-Tetrahydrodipicolinate + NADP+ + H2O <=> (2S,4S)-4-Hydroxy-2,3,4,5-tetrahydrodipicolinate + NADPH + H+ (R04199, EC 1.17.1.8). Catalysed by 4-hydroxy-tetrahydrodipicolinate reductase: dapB.
Step 5: 2,3,4,5-Tetrahydrodipicolinate => N-Succinyl-2-L-amino-6-oxoheptanedioate. Succinyl-CoA + 2,3,4,5-Tetrahydrodipicolinate + H2O <=> CoA + N-Succinyl-2-L-amino-6-oxoheptanedioate (R04365, EC 2.3.1.117). Catalysed by 2,3,4,5-tetrahydropyridine-2,6-dicarboxylate N-succinyltransferase: dapD (BEI_3224).
Step 6: N-Succinyl-2-L-amino-6-oxoheptanedioate => N-Succinyl-LL-2,6-diaminoheptanedioate. N-Succinyl-LL-2,6-diaminoheptanedioate + 2-Oxoglutarate <=> N-Succinyl-2-L-amino-6-oxoheptanedioate + L-Glutamate (R04475, EC 2.6.1.17). Catalysed by acetylornithine/N-succinyldiaminopimelate aminotransferase: argD (BEI_0485); N-succinyldiaminopimelate aminotransferase: dapC (BEI_3222).
Step 7: N-Succinyl-LL-2,6-diaminoheptanedioate => LL-2,6-Diaminoheptanedioate. N-Succinyl-LL-2,6-diaminoheptanedioate + H2O <=> Succinate + LL-2,6-Diaminoheptanedioate (R02734, EC 3.5.1.18). Catalysed by succinyl-diaminopimelate desuccinylase: dapE (BEI_3225).
Step 8: LL-2,6-Diaminoheptanedioate <=> meso-2,6-Diaminoheptanedioate (R02735, EC 5.1.1.7). Catalysed by diaminopimelate epimerase: dapF (BEI_0143).
Step 9: meso-2,6-Diaminoheptanedioate => L-Lysine. meso-2,6-Diaminoheptanedioate <=> L-Lysine + CO2 (R00451, EC 4.1.1.20). Catalysed by diaminopimelate decarboxylase: lysA1 (BEI_0144), lysA2 (BEI_2157), lysA3 (BEI_2722).

Histidine biosynthesis, PRPP => histidine (module M00026, complete in this genome):
Step 1: 5-Phospho-alpha-D-ribose 1-diphosphate => 1-(5-Phospho-D-ribosyl)-ATP. 1-(5-Phospho-D-ribosyl)-ATP + Diphosphate <=> ATP + 5-Phospho-alpha-D-ribose 1-diphosphate (R01071, EC 2.4.2.17). Catalysed by ATP phosphoribosyltransferase: hisG (BEI_1184); ATP phosphoribosyltransferase regulatory subunit: hisZ (BEI_2766).
Step 2: 1-(5-Phospho-D-ribosyl)-ATP => Phosphoribosyl-AMP. 1-(5-Phospho-D-ribosyl)-ATP + H2O <=> Phosphoribosyl-AMP + Diphosphate (R04035, EC 3.6.1.31). Catalysed by phosphoribosyl-ATP pyrophosphohydrolase: hisE (BEI_3182).
Step 3: Phosphoribosyl-AMP => 5-(5-Phospho-D-ribosylaminoformimino)-1-(5-phosphoribosyl)-imidazole-4-carboxamide. Phosphoribosyl-AMP + H2O <=> 5-(5-Phospho-D-ribosylaminoformimino)-1-(5-phosphoribosyl)-imidazole-4-carboxamide (R04037, EC 3.5.4.19). Catalysed by phosphoribosyl-AMP cyclohydrolase: hisI1 (BEI_1337), hisI2 (BEI_1825).
Step 4: 5-(5-Phospho-D-ribosylaminoformimino)-1-(5-phosphoribosyl)-imidazole-4-carboxamide <=> N-(5'-Phospho-D-1'-ribulosylformimino)-5-amino-1-(5''-phospho-D-ribosyl)-4-imidazolecarboxamide (R04640, EC 5.3.1.16). Catalysed by phosphoribosylformimino-5-aminoimidazole carboxamide ribotide isomerase: hisA (BEI_0226).
Step 5: N-(5'-Phospho-D-1'-ribulosylformimino)-5-amino-1-(5''-phospho-D-ribosyl)-4-imidazolecarboxamide => D-erythro-1-(Imidazol-4-yl)glycerol 3-phosphate. N-(5'-Phospho-D-1'-ribulosylformimino)-5-amino-1-(5''-phospho-D-ribosyl)-4-imidazolecarboxamide + L-Glutamine <=> D-erythro-1-(Imidazol-4-yl)glycerol 3-phosphate + 1-(5'-Phosphoribosyl)-5-amino-4-imidazolecarboxamide + L-Glutamate (R04558, EC 4.3.2.10). Catalysed by imidazole glycerol-phosphate synthase subunit HisF: hisF (BEI_0225); imidazole glycerol-phosphate synthase subunit HisH: hisH (BEI_0227).
Step 6: D-erythro-1-(Imidazol-4-yl)glycerol 3-phosphate => 3-(Imidazol-4-yl)-2-oxopropyl phosphate. D-erythro-1-(Imidazol-4-yl)glycerol 3-phosphate <=> 3-(Imidazol-4-yl)-2-oxopropyl phosphate + H2O (R03457, EC 4.2.1.19). Catalysed by imidazoleglycerol-phosphate dehydratase: hisB (BEI_0228).
Step 7: 3-(Imidazol-4-yl)-2-oxopropyl phosphate => L-Histidinol phosphate. L-Histidinol phosphate + 2-Oxoglutarate <=> 3-(Imidazol-4-yl)-2-oxopropyl phosphate + L-Glutamate (R03243, EC 2.6.1.9). Catalysed by histidinol-phosphate aminotransferase: hisC (BEI_0216), BEI_1709.
Step 8: L-Histidinol phosphate => L-Histidinol. L-Histidinol phosphate + H2O <=> L-Histidinol + Orthophosphate (R03013, EC 3.1.3.15). Catalysed by histidinol-phosphatase: BEI_2829.
Step 9: L-Histidinol => L-Histidinal. L-Histidinol + NAD+ <=> L-Histidinal + NADH + H+ (R03012, EC 1.1.1.23). Catalysed by histidinol dehydrogenase: hisD (BEI_1185).
Step 10: L-Histidinal => L-Histidine. L-Histidinal + H2O + NAD+ <=> L-Histidine + NADH + H+ (R01163, EC 1.1.1.23). Catalysed by histidinol dehydrogenase: hisD.

Shikimate pathway, phosphoenolpyruvate + erythrose-4P => chorismate (module M00022, complete in this genome):
Step 1: Phosphoenolpyruvate + D-Erythrose 4-phosphate => 2-Dehydro-3-deoxy-D-arabino-heptonate 7-phosphate. Phosphoenolpyruvate + D-Erythrose 4-phosphate + H2O <=> 2-Dehydro-3-deoxy-D-arabino-heptonate 7-phosphate + Orthophosphate (R01826, EC 2.5.1.54). Catalysed by 3-deoxy-7-phosphoheptulonate synthase: BEI_1281, BEI_3190.
Step 2: 2-Dehydro-3-deoxy-D-arabino-heptonate 7-phosphate => 3-Dehydroquinate. 2-Dehydro-3-deoxy-D-arabino-heptonate 7-phosphate <=> 3-Dehydroquinate + Orthophosphate (R03083, EC 4.2.3.4). Catalysed by 3-dehydroquinate synthase: aroB (BEI_3162).
Step 3: 3-Dehydroquinate => 3-Dehydroshikimate. 3-Dehydroquinate <=> 3-Dehydroshikimate + H2O (R03084, EC 4.2.1.10). Catalysed by 3-dehydroquinate dehydratase II: aroQ (BEI_0313).
Step 4: 3-Dehydroshikimate => Shikimate. Shikimate + NADP+ <=> 3-Dehydroshikimate + NADPH + H+ (R02413, EC 1.1.1.25). Catalysed by shikimate dehydrogenase: aroE (BEI_0404).
Step 5: Shikimate => Shikimate 3-phosphate. ATP + Shikimate <=> ADP + Shikimate 3-phosphate (R02412, EC 2.7.1.71). Catalysed by shikimate kinase: BEI_3163.
Step 6: Shikimate 3-phosphate => 5-O-(1-Carboxyvinyl)-3-phosphoshikimate. Phosphoenolpyruvate + Shikimate 3-phosphate <=> Orthophosphate + 5-O-(1-Carboxyvinyl)-3-phosphoshikimate (R03460, EC 2.5.1.19). Catalysed by cyclohexadieny/prephenate dehydrogenase / 3-phosphoshikimate 1-carboxyvinyltransferase: aroA (BEI_1619).
Step 7: 5-O-(1-Carboxyvinyl)-3-phosphoshikimate => Chorismate. 5-O-(1-Carboxyvinyl)-3-phosphoshikimate <=> Chorismate + Orthophosphate (R01714, EC 4.2.3.5). Catalysed by chorismate synthase: aroC (BEI_0859).

Tryptophan biosynthesis, chorismate => tryptophan (module M00023, complete in this genome):
Step 1: Chorismate => Anthranilate. Chorismate + Ammonia <=> Anthranilate + Pyruvate + H2O (R00985, EC 4.1.3.27). Catalysed by anthranilate synthase component I: trpE (BEI_0878); anthranilate synthase component II: trpG (BEI_0880). Alternatively: Chorismate + L-Glutamine <=> Anthranilate + Pyruvate + L-Glutamate (R00986, EC 4.1.3.27). Catalysed by anthranilate synthase component I: trpE; anthranilate synthase component II: trpG.
Step 2: Anthranilate => N-(5-Phospho-D-ribosyl)anthranilate. N-(5-Phospho-D-ribosyl)anthranilate + Diphosphate <=> Anthranilate + 5-Phospho-alpha-D-ribose 1-diphosphate (R01073, EC 2.4.2.18). Catalysed by anthranilate phosphoribosyltransferase: trpD (BEI_0881).
Step 3: N-(5-Phospho-D-ribosyl)anthranilate <=> 1-(2-Carboxyphenylamino)-1-deoxy-D-ribulose 5-phosphate (R03509, EC 5.3.1.24). Catalysed by phosphoribosylanthranilate isomerase: trpF (BEI_2117).
Step 4: 1-(2-Carboxyphenylamino)-1-deoxy-D-ribulose 5-phosphate => Indoleglycerol phosphate. 1-(2-Carboxyphenylamino)-1-deoxy-D-ribulose 5-phosphate <=> Indoleglycerol phosphate + CO2 + H2O (R03508, EC 4.1.1.48). Catalysed by indole-3-glycerol phosphate synthase: trpC (BEI_0882).
Step 5: Indoleglycerol phosphate => L-Tryptophan. L-Serine + Indoleglycerol phosphate <=> L-Tryptophan + D-Glyceraldehyde 3-phosphate + H2O (R02722, EC 4.2.1.20). Catalysed by tryptophan synthase alpha chain: trpA (BEI_2115); tryptophan synthase beta chain: trpB (BEI_2116), BEI_2668.

Ornithine biosynthesis, glutamate => ornithine (module M00028, complete in this genome):
Step 1: L-Glutamate => N-Acetyl-L-glutamate. Acetyl-CoA + L-Glutamate <=> CoA + N-Acetyl-L-glutamate (R00259, EC 2.3.1.1). Catalysed by glutamate N-acetyltransferase / amino-acid N-acetyltransferase: argJ (BEI_1220); amino-acid N-acetyltransferase: argAB (BEI_3114).
Step 2: N-Acetyl-L-glutamate => N-Acetyl-L-glutamate 5-phosphate. ATP + N-Acetyl-L-glutamate <=> ADP + N-Acetyl-L-glutamate 5-phosphate (R02649, EC 2.7.2.8). Catalysed by acetylglutamate kinase: argB (BEI_3246).
Step 3: N-Acetyl-L-glutamate 5-phosphate => N-Acetyl-L-glutamate 5-semialdehyde. N-Acetyl-L-glutamate 5-semialdehyde + Orthophosphate + NADP+ <=> N-Acetyl-L-glutamate 5-phosphate + NADPH + H+ (R03443, EC 1.2.1.38). Catalysed by N-acetyl-gamma-glutamyl-phosphate reductase: argC (BEI_3786).
Step 4: N-Acetyl-L-glutamate 5-semialdehyde => N-Acetylornithine. N-Acetylornithine + 2-Oxoglutarate <=> N-Acetyl-L-glutamate 5-semialdehyde + L-Glutamate (R02283, EC 2.6.1.11). Catalysed by acetylornithine/N-succinyldiaminopimelate aminotransferase: argD.
Step 5: N-Acetylornithine => L-Ornithine. N-Acetylornithine + H2O <=> Acetate + L-Ornithine (R00669, EC 3.5.1.16). Catalysed by acetylornithine deacetylase: argE1 (BEI_2298), argE2 (BEI_2640), argE3 (BEI_2759), argE4 (BEI_2981). Alternatively: N-Acetylornithine + L-Glutamate <=> L-Ornithine + N-Acetyl-L-glutamate (R02282, EC 2.3.1.35). Catalysed by glutamate N-acetyltransferase / amino-acid N-acetyltransferase: argJ.

Glycolysis, core module involving three-carbon compounds (module M00002, complete in this genome):
Step 1: Glycerone phosphate <=> D-Glyceraldehyde 3-phosphate. D-Glyceraldehyde 3-phosphate <=> Glycerone phosphate (R01015, EC 5.3.1.1). Catalysed by triosephosphate isomerase (TIM): BEI_0180.
Step 2: D-Glyceraldehyde 3-phosphate <=> 3-Phospho-D-glyceroyl phosphate. D-Glyceraldehyde 3-phosphate + Orthophosphate + NAD+ <=> 3-Phospho-D-glyceroyl phosphate + NADH + H+ (R01061, EC 1.2.1.12). Catalysed by glyceraldehyde 3-phosphate dehydrogenase (phosphorylating): BEI_0157, BEI_2168.
Step 3: 3-Phospho-D-glyceroyl phosphate <=> 3-Phospho-D-glycerate. ATP + 3-Phospho-D-glycerate <=> ADP + 3-Phospho-D-glyceroyl phosphate (R01512, EC 2.7.2.3). Catalysed by phosphoglycerate kinase: BEI_3489.
Step 4: 3-Phospho-D-glycerate <=> 2-Phospho-D-glycerate. 2-Phospho-D-glycerate <=> 3-Phospho-D-glycerate (R01518, EC 5.4.2.12). Catalysed by 2,3-bisphosphoglycerate-independent phosphoglycerate mutase: gpmI (BEI_0030).
Step 5: 2-Phospho-D-glycerate <=> Phosphoenolpyruvate. 2-Phospho-D-glycerate <=> Phosphoenolpyruvate + H2O (R00658, EC 4.2.1.11). Catalysed by enolase 1/2/3: BEI_3157.
Step 6: Phosphoenolpyruvate => Pyruvate. ATP + Pyruvate <=> ADP + Phosphoenolpyruvate (R00200, EC 2.7.1.40). Catalysed by pyruvate kinase: BEI_0156, BEI_3009.

Threonine biosynthesis, aspartate => homoserine => threonine (module M00018, complete in this genome):
Step 1: L-Aspartate => 4-Phospho-L-aspartate. Reaction R00480 (lysC2, lysC1), as in step 1 of module M00016.
Step 2: 4-Phospho-L-aspartate => L-Aspartate 4-semialdehyde. Reaction R02291 (asd), as in step 2 of module M00016.
Step 3: L-Aspartate 4-semialdehyde => L-Homoserine. L-Homoserine + NAD+ <=> L-Aspartate 4-semialdehyde + NADH + H+ (R01773, EC 1.1.1.3). Catalysed by homoserine dehydrogenase: BEI_3271; bifunctional aspartokinase / homoserine dehydrogenase 1: lysC1. Alternatively: L-Homoserine + NADP+ <=> L-Aspartate 4-semialdehyde + NADPH + H+ (R01775, EC 1.1.1.3). Catalysed by homoserine dehydrogenase: BEI_3271; bifunctional aspartokinase / homoserine dehydrogenase 1: lysC1.
Step 4: L-Homoserine => O-Phospho-L-homoserine. ATP + L-Homoserine <=> ADP + O-Phospho-L-homoserine (R01771, EC 2.7.1.39). Catalysed by homoserine kinase type II: BEI_0265.
Step 5: O-Phospho-L-homoserine => L-Threonine. O-Phospho-L-homoserine + H2O <=> L-Threonine + Orthophosphate (R01466, EC 4.2.3.1). Catalysed by threonine synthase: thrC (BEI_3270).

Pentose phosphate pathway, non-oxidative phase, fructose-6P => ribose-5P (module M00007, complete in this genome):
Step 1: D-Fructose 6-phosphate + D-Glyceraldehyde 3-phosphate <=> D-Erythrose 4-phosphate + D-Xylulose 5-phosphate (R01067, EC 2.2.1.1). Catalysed by transketolase: BEI_2603, BEI_3483.
Step 2: D-Erythrose 4-phosphate + D-Fructose 6-phosphate <=> Sedoheptulose 7-phosphate + D-Glyceraldehyde 3-phosphate. Sedoheptulose 7-phosphate + D-Glyceraldehyde 3-phosphate <=> D-Erythrose 4-phosphate + D-Fructose 6-phosphate (R08575, EC 2.2.1.2). Catalysed by transaldolase: BEI_2268, BEI_2604.
Step 3: Sedoheptulose 7-phosphate + D-Glyceraldehyde 3-phosphate <=> D-Ribose 5-phosphate + D-Xylulose 5-phosphate (R01641, EC 2.2.1.1). Catalysed by transketolase: BEI_2603, BEI_3483.
Step 4: D-Xylulose 5-phosphate <=> D-Ribulose 5-phosphate. D-Ribulose 5-phosphate <=> D-Xylulose 5-phosphate (R01529, EC 5.1.3.1). Catalysed by ribulose-phosphate 3-epimerase: rpe (BEI_0872).
Step 5: D-Ribulose 5-phosphate <=> D-Ribose 5-phosphate. D-Ribose 5-phosphate <=> D-Ribulose 5-phosphate (R01056, EC 5.3.1.6). Catalysed by ribose 5-phosphate isomerase A: rpiA (BEI_0018).

Serine biosynthesis, glycerate-3P => serine (module M00020, complete in this genome):
Step 1: 3-Phospho-D-glycerate <=> 3-Phosphonooxypyruvate. 3-Phospho-D-glycerate + NAD+ <=> 3-Phosphonooxypyruvate + NADH + H+ (R01513, EC 1.1.1.95). Catalysed by D-3-phosphoglycerate dehydrogenase / 2-oxoglutarate reductase: serA (BEI_0051).
Step 2: 3-Phosphonooxypyruvate <=> O-Phospho-L-serine. O-Phospho-L-serine + 2-Oxoglutarate <=> 3-Phosphonooxypyruvate + L-Glutamate (R04173, EC 2.6.1.52). Catalysed by phosphoserine aminotransferase: serC (BEI_1616).
Step 3: O-Phospho-L-serine => L-Serine. O-Phospho-L-serine + H2O <=> L-Serine + Orthophosphate (R00582, EC 3.1.3.3). Catalysed by phosphoserine phosphatase: serB (BEI_2793).

Citrate cycle, first carbon oxidation, oxaloacetate => 2-oxoglutarate (module M00010, complete in this genome):
Step 1: Oxaloacetate + Acetyl-CoA => Citrate. Citrate + CoA <=> Acetyl-CoA + H2O + Oxaloacetate (R00351, EC 2.3.3.1, 2.3.3.5). Catalysed by citrate synthase: BEI_2507; 2-methylcitrate synthase: prpC (BEI_0897).
Step 2: Citrate => Isocitrate. Citrate <=> cis-Aconitate + H2O (R01325, EC 4.2.1.3). Catalysed by aconitate hydratase: BEI_3232; aconitate hydratase 2 / 2-methylisocitrate dehydratase: acnB (BEI_2000). Then: Isocitrate <=> cis-Aconitate + H2O (R01900, EC 4.2.1.3). Catalysed by aconitate hydratase: BEI_3232; aconitate hydratase 2 / 2-methylisocitrate dehydratase: acnB. Alternatively: Citrate <=> Isocitrate (R01324, EC 4.2.1.3). Catalysed by aconitate hydratase: BEI_3232; aconitate hydratase 2 / 2-methylisocitrate dehydratase: acnB.
Step 3: Isocitrate => 2-Oxoglutarate. Isocitrate + NADP+ <=> Oxalosuccinate + NADPH + H+ (R01899, EC 1.1.1.42). Catalysed by isocitrate dehydrogenase: BEI_2453, BEI_2688. Then: Oxalosuccinate <=> 2-Oxoglutarate + CO2 (R00268, EC 1.1.1.42). Catalysed by isocitrate dehydrogenase: BEI_2453, BEI_2688. Alternatively: Isocitrate + NADP+ <=> 2-Oxoglutarate + CO2 + NADPH + H+ (R00267, EC 1.1.1.42). Catalysed by isocitrate dehydrogenase: BEI_2453, BEI_2688.

Proline biosynthesis, glutamate => proline (module M00015, complete in this genome):
Step 1: L-Glutamate => L-Glutamyl 5-phosphate. ATP + L-Glutamate <=> ADP + L-Glutamyl 5-phosphate (R00239, EC 2.7.2.11). Catalysed by glutamate 5-kinase: proB (BEI_3344).
Step 2: L-Glutamyl 5-phosphate => L-Glutamate 5-semialdehyde. L-Glutamate 5-semialdehyde + Orthophosphate + NADP+ <=> L-Glutamyl 5-phosphate + NADPH + H+ (R03313, EC 1.2.1.41). Catalysed by glutamate-5-semialdehyde dehydrogenase: proA (BEI_2208).
Step 3: L-Glutamate 5-semialdehyde => (S)-1-Pyrroline-5-carboxylate. L-Glutamate 5-semialdehyde <=> (S)-1-Pyrroline-5-carboxylate + H2O (R03314). Non-enzymatic.
Step 4: (S)-1-Pyrroline-5-carboxylate => L-Proline. L-Proline + NADP+ <=> (S)-1-Pyrroline-5-carboxylate + NADPH + H+ (R01251, EC 1.5.1.2). Catalysed by pyrroline-5-carboxylate reductase: proC (BEI_0209).

Arginine biosynthesis, ornithine => arginine (module M00844, complete in this genome):
Step 1: Carbamoyl phosphate + L-Ornithine => L-Citrulline. Carbamoyl phosphate + L-Ornithine <=> Orthophosphate + L-Citrulline (R01398, EC 2.1.3.3). Catalysed by ornithine carbamoyltransferase: BEI_1573.
Step 2: L-Citrulline + L-Aspartate => N-(L-Arginino)succinate. ATP + L-Citrulline + L-Aspartate <=> AMP + Diphosphate + N-(L-Arginino)succinate (R01954, EC 6.3.4.5). Catalysed by argininosuccinate synthase: argG (BEI_1576).
Step 3: N-(L-Arginino)succinate => L-Arginine + Fumarate. N-(L-Arginino)succinate <=> Fumarate + L-Arginine (R01086, EC 4.3.2.1). Catalysed by argininosuccinate lyase: argH (BEI_0146).

Cysteine biosynthesis, serine => cysteine (module M00021, complete in this genome):
Step 1: L-Serine => O-Acetyl-L-serine. L-Serine + Acetyl-CoA <=> O-Acetyl-L-serine + CoA (R00586, EC 2.3.1.30). Catalysed by serine O-acetyltransferase: cysE (BEI_0421).
Step 2: O-Acetyl-L-serine + Hydrogen sulfide => L-Cysteine. O-Acetyl-L-serine + Hydrogen sulfide <=> L-Cysteine + Acetate (R00897, EC 2.5.1.47). Catalysed by cysteine synthase: cysK1 (BEI_1431), cysK2 (BEI_2292).

Methionine biosynthesis, aspartate => homoserine => methionine (module M00017, partly present):
Step 1: L-Aspartate => 4-Phospho-L-aspartate. Reaction R00480 (lysC2, lysC1), as in step 1 of module M00016.
Step 2: 4-Phospho-L-aspartate => L-Aspartate 4-semialdehyde. Reaction R02291 (asd), as in step 2 of module M00016.
Step 3: L-Aspartate 4-semialdehyde => L-Homoserine. Reaction R01773 (BEI_3271, lysC1), as in step 3 of module M00018. Alternatively: Reaction R01775 (BEI_3271, lysC1), as in step 3 of module M00018.
Step 4: L-Homoserine => O-Succinyl-L-homoserine. Succinyl-CoA + L-Homoserine <=> CoA + O-Succinyl-L-homoserine (R01777, EC 2.3.1.46). Catalysed by homoserine O-acetyltransferase/O-succinyltransferase: metX (BEI_0207).
Step 5: O-Succinyl-L-homoserine => L-Cystathionine. Reaction R03260. No gene is listed for this step.
Step 6: From the product of step 3: L-Homoserine => O-Phospho-L-homoserine. Reaction R01771 (BEI_0265), as in step 4 of module M00018.
Step 7: O-Phospho-L-homoserine => L-Cystathionine. Reaction R13363. No gene is listed for this step.
Step 8: L-Cystathionine => L-Homocysteine. L-Cystathionine + H2O <=> L-Homocysteine + Ammonia + Pyruvate (R01286, EC 4.4.1.13). Catalysed by cysteine-S-conjugate beta-lyase: patB (BEI_3292).
Step 9: L-Homocysteine => L-Methionine. 5-Methyltetrahydrofolate + L-Homocysteine <=> Tetrahydrofolate + L-Methionine (R00946, EC 2.1.1.13). Catalysed by 5-methyltetrahydrofolate--homocysteine methyltransferase: metH (BEI_1818). Alternatively: 5-Methyltetrahydropteroyltri-L-glutamate + L-Homocysteine <=> Tetrahydropteroyltri-L-glutamate + L-Methionine (R04405, EC 2.1.1.14). Catalysed by 5-methyltetrahydropteroyltriglutamate--homocysteine methyltransferase: metE (BEI_0362).

Isoleucine biosynthesis, pyruvate => 2-oxobutanoate (module M00535, partly present):
Step 1: Pyruvate => (R)-2-Methylmalate. Reaction R07399. No gene is listed for this step.
Step 2: (R)-2-Methylmalate => 2-Methylmaleate. (R)-2-Methylmalate <=> 2-Methylmaleate + H2O (R03896, EC 4.2.1.35). Catalysed by 3-isopropylmalate/(R)-2-methylmalate dehydratase large subunit: leuC (BEI_2124); 3-isopropylmalate/(R)-2-methylmalate dehydratase small subunit: leuD (BEI_2123).
Step 3: 2-Methylmaleate => D-erythro-3-Methylmalate. 2-Methylmaleate + H2O <=> D-erythro-3-Methylmalate (R03898, EC 4.2.1.35). Catalysed by 3-isopropylmalate/(R)-2-methylmalate dehydratase large subunit: leuC; 3-isopropylmalate/(R)-2-methylmalate dehydratase small subunit: leuD.
Step 4: D-erythro-3-Methylmalate => 2-Oxobutanoate. 2-Oxobutanoate + CO2 + NADH + H+ <=> D-erythro-3-Methylmalate + NAD+ (R00994, EC 1.1.1.85). Catalysed by 3-isopropylmalate dehydrogenase: leuB (BEI_2122).

Cysteine biosynthesis, methionine => cysteine (module M00609, partly present):
Step 1: L-Methionine => S-Adenosyl-L-methionine. Orthophosphate + Diphosphate + S-Adenosyl-L-methionine <=> ATP + L-Methionine + H2O (R00177, EC 2.5.1.6). Catalysed by S-adenosylmethionine synthetase: metK (BEI_3482).
Step 2: S-Adenosyl-L-methionine => S-Adenosyl-L-homocysteine. Reaction R10404. No gene is listed for this step.
Step 3: S-Adenosyl-L-homocysteine => S-Ribosyl-L-homocysteine. S-Adenosyl-L-homocysteine + H2O <=> S-Ribosyl-L-homocysteine + Adenine (R00194, EC 3.2.2.9). Catalysed by adenosylhomocysteine nucleosidase: mtnN1 (BEI_0546), mtnN2 (BEI_1716).
Step 4: S-Ribosyl-L-homocysteine => L-Homocysteine. S-Ribosyl-L-homocysteine <=> (S)-4,5-Dihydroxypentane-2,3-dione + L-Homocysteine (R01291, EC 4.4.1.21). Catalysed by S-ribosylhomocysteine lyase: luxS1 (BEI_1338), luxS2 (BEI_1717).
Step 5: L-Homocysteine => L-Cystathionine. Reaction R10305. No gene is listed for this step.
Step 6: L-Cystathionine => L-Cysteine. Reaction R01001. No gene is listed for this step.

Tyrosine biosynthesis, chorismate => arogenate => tyrosine (module M00040, partly present):
Step 1: Chorismate <=> Prephenate (R01715, EC 5.4.99.5). Catalysed by chorismate mutase / prephenate dehydratase: BEI_1618.
Step 2: Prephenate => L-Arogenate. Reaction R01731. No gene is listed for this step.
Step 3: L-Arogenate => L-Tyrosine. L-Arogenate + NAD+ <=> L-Tyrosine + CO2 + NADH + H+ (R00732, EC 1.3.1.43). Catalysed by cyclohexadieny/prephenate dehydrogenase / 3-phosphoshikimate 1-carboxyvinyltransferase: aroA.

Formaldehyde assimilation, ribulose monophosphate pathway (module M00345, partly present):
Step 1: D-Ribulose 5-phosphate + Formaldehyde <=> D-arabino-Hex-3-ulose 6-phosphate. Reaction R05338. No gene is listed for this step.
Step 2: D-arabino-Hex-3-ulose 6-phosphate <=> D-Fructose 6-phosphate. Reaction R05339. No gene is listed for this step.
Step 3: D-Fructose 6-phosphate <=> D-Fructose 1,6-bisphosphate. ATP + D-Fructose 6-phosphate <=> ADP + D-Fructose 1,6-bisphosphate (R00756, EC 2.7.1.11). Catalysed by ATP-dependent phosphofructokinase / diphosphate-dependent phosphofructokinase: pfkA (BEI_2215).
Step 4: D-Fructose 1,6-bisphosphate <=> D-Glyceraldehyde 3-phosphate. D-Fructose 1,6-bisphosphate <=> Glycerone phosphate + D-Glyceraldehyde 3-phosphate (R01068, EC 4.1.2.13). Catalysed by fructose-bisphosphate aldolase, class II: BEI_3490; fructose-bisphosphate aldolase, class I: fbaB (BEI_3485).

Further reactions:
- N-Acetyl-L-citrulline => L-Citrulline. N-Acetyl-L-citrulline + H2O <=> Acetate + L-Citrulline (R09107, EC 3.5.1.16). Catalysed by acetylornithine deacetylase: argE1, argE2, argE3, argE4.
- L-Threonine => 2-Oxobutanoate. L-Threonine <=> 2-Oxobutanoate + Ammonia (R00996, EC 4.3.1.19). Catalysed by threonine dehydratase: BEI_0020, BEI_1363, BEI_2949.
- Prephenate => Phenylpyruvate. Prephenate <=> Phenylpyruvate + H2O + CO2 (R01373, EC 4.2.1.51). Catalysed by chorismate mutase / prephenate dehydratase: BEI_1618.
- Phenylpyruvate => L-Phenylalanine. L-Phenylalanine + 2-Oxoglutarate <=> Phenylpyruvate + L-Glutamate (R00694, EC 2.6.1.1, 2.6.1.9). Catalysed by aspartate aminotransferase: aspC (BEI_2102); histidinol-phosphate aminotransferase: hisC, BEI_1709.
- Prephenate => 3-(4-Hydroxyphenyl)pyruvate. Prephenate + NAD+ <=> 3-(4-Hydroxyphenyl)pyruvate + CO2 + NADH + H+ (R01728, EC 1.3.1.12). Catalysed by cyclohexadieny/prephenate dehydrogenase / 3-phosphoshikimate 1-carboxyvinyltransferase: aroA.
- 3-(4-Hydroxyphenyl)pyruvate => L-Tyrosine. L-Tyrosine + 2-Oxoglutarate <=> 3-(4-Hydroxyphenyl)pyruvate + L-Glutamate (R00734, EC 2.6.1.1, 2.6.1.9). Catalysed by aspartate aminotransferase: aspC; histidinol-phosphate aminotransferase: hisC, BEI_1709.
- L-Arogenate => L-Phenylalanine. L-Arogenate <=> L-Phenylalanine + H2O + CO2 (R00691, EC 4.2.1.51). Catalysed by chorismate mutase / prephenate dehydratase: BEI_1618.
- D-Ribose 5-phosphate => 5-Phospho-alpha-D-ribose 1-diphosphate. ATP + D-Ribose 5-phosphate <=> AMP + 5-Phospho-alpha-D-ribose 1-diphosphate (R01049, EC 2.7.6.1). Catalysed by ribose-phosphate pyrophosphokinase: BEI_0942, BEI_0965, BEI_1094.
- L-Aspartate 4-semialdehyde => L-2,4-Diaminobutanoate. L-Glutamate + L-Aspartate 4-semialdehyde <=> 2-Oxoglutarate + L-2,4-Diaminobutanoate (R06977, EC 2.6.1.76). Catalysed by diaminobutyrate-2-oxoglutarate transaminase: ectB (BEI_1835).
- 3-Methyl-2-oxobutanoic acid => alpha-Isopropylmalate. alpha-Isopropylmalate + CoA <=> Acetyl-CoA + 3-Methyl-2-oxobutanoic acid + H2O (R01213, EC 2.3.3.13). Catalysed by 2-isopropylmalate synthase: leuA (BEI_2790).
- alpha-Isopropylmalate => (2R,3S)-3-Isopropylmalate. (2R,3S)-3-Isopropylmalate <=> alpha-Isopropylmalate (R10170, EC 4.2.1.33). Catalysed by 3-isopropylmalate/(R)-2-methylmalate dehydratase large subunit: leuC; 3-isopropylmalate/(R)-2-methylmalate dehydratase small subunit: leuD.
- (2R,3S)-3-Isopropylmalate => 4-Methyl-2-oxopentanoate. (2R,3S)-3-Isopropylmalate + NAD+ <=> 4-Methyl-2-oxopentanoate + CO2 + NADH + H+ (R10052, EC 1.1.1.85). Catalysed by 3-isopropylmalate dehydrogenase: leuB.
- L-Aspartate <=> Oxaloacetate. L-Aspartate + 2-Oxoglutarate <=> Oxaloacetate + L-Glutamate (R00355, EC 2.6.1.1). Catalysed by aspartate aminotransferase: aspC.
- L-Glutamate => L-Glutamine. ATP + L-Glutamate + Ammonia <=> ADP + Orthophosphate + L-Glutamine (R00253, EC 6.3.1.2). Catalysed by glutamine synthetase: BEI_0630, BEI_1134, BEI_1145, BEI_3506.
- L-Glutamine => L-Glutamate. 2 L-Glutamate + NADP+ <=> L-Glutamine + 2-Oxoglutarate + NADPH + H+ (R00114, EC 1.4.1.13). Catalysed by glutamate synthase (NADPH) large chain: gltB (BEI_3161); glutamate synthase (NADPH) small chain: gltD (BEI_3160).
- Glycine <=> L-Serine. 5,10-Methylenetetrahydrofolate + Glycine + H2O <=> Tetrahydrofolate + L-Serine (R00945, EC 2.1.2.1). Catalysed by glycine hydroxymethyltransferase: glyA1 (BEI_0802), glyA2 (BEI_2869).
- L-Serine => Pyruvate. L-Serine <=> Pyruvate + Ammonia (R00220, EC 4.3.1.17, 4.3.1.19). Catalysed by L-serine dehydratase: BEI_0774; threonine dehydratase: BEI_0020, BEI_1363, BEI_2949.
- 2-Oxoglutarate <=> L-Glutamate. L-Alanine + 2-Oxoglutarate <=> Pyruvate + L-Glutamate (R00258, EC 2.6.1.2). Catalysed by alanine-synthesizing transaminase: alaA (BEI_2429).
- (S)-1-Pyrroline-5-carboxylate => L-Proline. L-Proline + NAD+ <=> (S)-1-Pyrroline-5-carboxylate + NADH + H+ (R01248, EC 1.5.1.2). Catalysed by pyrroline-5-carboxylate reductase: proC.
- O-Phospho-L-serine => L-Cysteine. O-Phospho-L-serine + Hydrogen sulfide <=> L-Cysteine + Orthophosphate (R07274, EC 2.5.1.47). Catalysed by cysteine synthase: cysK1, cysK2.
- L-Phenylalanine => L-Tyrosine. Tetrahydrobiopterin + L-Phenylalanine + Oxygen <=> Dihydrobiopterin + L-Tyrosine + H2O (R01795, EC 1.14.16.1). Catalysed by phenylalanine-4-hydroxylase: BEI_2100.
- O-Acetyl-L-serine => S-Sulfo-L-cysteine. O-Acetyl-L-serine + Thiosulfate <=> S-Sulfo-L-cysteine + Acetate (R03132, EC 2.5.1.144). Catalysed by S-sulfo-L-cysteine synthase (O-acetyl-L-serine-dependent): cysM (BEI_1295).
- L-Histidinol => L-Histidine. L-Histidinol + 2 NAD+ + H2O <=> L-Histidine + 2 NADH + 2 H+ (R01158, EC 1.1.1.23). Catalysed by histidinol dehydrogenase: hisD.
- L-Leucine <=> 4-Methyl-2-oxopentanoate. L-Leucine + 2-Oxoglutarate <=> 4-Methyl-2-oxopentanoate + L-Glutamate (R01090, EC 2.6.1.42). Catalysed by branched-chain amino acid aminotransferase: BEI_0379, BEI_1489.

Modules complete in this genome:
- Valine/isoleucine biosynthesis, pyruvate => valine / 2-oxobutanoate => isoleucine (M00019)
- Serine biosynthesis, glycerate-3P => serine (M00020)
- Cysteine biosynthesis, serine => cysteine (M00021)
- Shikimate pathway, phosphoenolpyruvate + erythrose-4P => chorismate (M00022)
- Tryptophan biosynthesis, chorismate => tryptophan (M00023)
- Histidine biosynthesis, PRPP => histidine (M00026)
- Ornithine biosynthesis, glutamate => ornithine (M00028)
- Ectoine biosynthesis, aspartate => ectoine (M00033)
- Citrate cycle, first carbon oxidation, oxaloacetate => 2-oxoglutarate (M00010)
- Glycolysis, core module involving three-carbon compounds (M00002)
- PRPP biosynthesis, ribose-5P => PRPP (M00005)
- Pentose phosphate pathway, non-oxidative phase, fructose-6P => ribose-5P (M00007)
- Proline biosynthesis, glutamate => proline (M00015)
- Lysine biosynthesis, succinyl-DAP pathway, aspartate => lysine (M00016)
- Threonine biosynthesis, aspartate => homoserine => threonine (M00018)
- Isoleucine biosynthesis, threonine => 2-oxobutanoate => isoleucine (M00570)
- Leucine biosynthesis, 2-oxoisovalerate => 2-oxoisocaproate (M00432)
- Arginine biosynthesis, ornithine => arginine (M00844)
